One subsystem of AGORA2 Staphylococcus aureus M1188, a genome-scale metabolic model of Staphylococcus aureus M1188, version 2.01: 10 reactions and 4 genes.

reaction | equation | compartment | EC | gene rule | PMID
DCMP Deaminase | dCMP + Water + proton ⇌ dUMP + Ammonium | cytosol | 3.5.4.12 | U71_RS09585 | -
5-Nucleotidase (dUMP) | dUMP + Water → Deoxyuridine + hydrogenphosphate | cytosol | 3.1.3.5, 3.1.3.89 | U71_RS15310 | -
5-Nucleotidase (UMP) | Water + UMP → hydrogenphosphate + Uridine | cytosol | 3.1.3.5 | U71_RS15310 | -
Pyrimidine-Nucleoside Phosphorylase (Uracil) | hydrogenphosphate + Uridine ⇌ alpha-D-Ribose 1-phosphate + uracil | cytosol | 2.4.2.2, 2.4.2.3 | U71_RS12360 | -
pyrimidine nucleoside phosphorylase cytosine | cytosine + alpha-D-Ribose 1-phosphate ⇌ Cytidine + hydrogenphosphate | cytosol | 2.4.2.2 | U71_RS12360 | -
Cytidine Deaminase | Cytidine + Water + proton → Ammonium + Uridine | cytosol | 3.5.4.5 | U71_RS09485 | -
5-Nucleotidase (dCMP) | dCMP + Water → Deoxycytidine + hydrogenphosphate | cytosol | 3.1.3.5, 3.1.3.89 | U71_RS15310 | -
Deoxycytidine Deaminase | Deoxycytidine + Water + proton → Deoxyuridine + Ammonium | cytosol | 3.5.4.5 | U71_RS09485 | -
5-Nucleotidase (CMP) | CMP + Water → Cytidine + hydrogenphosphate | cytosol | 3.1.3.5, 3.1.3.91 | U71_RS15310 | -
5-Nucleotidase (dTMP) | dTMP + Water → hydrogenphosphate + Thymidine | cytosol | 3.1.3.35, 3.1.3.5, 3.1.3.89 | U71_RS15310 | -

Subsystem: Pyrimidine catabolism